KBase model GCF_001572725.1: Valine, leucine and isoleucine biosynthesis
Organism: Serratia rubidaea
9 reactions and 8 genes.
The model file names no subsystems; reactions are grouped by the subsystem or pathway that their identifiers have in BiGG, VMH, KEGG or MetaCyc, so a group may be only a fragment of its pathway.

reaction | equation | compartment | EC | gene rule | PMID
(S)-2-Aceto-2-hydroxybutanoate:NADP+ oxidoreductase (isomerizing) | 2-Aceto-2-hydroxybutanoate <=> (R)-3-Hydroxy-3-methyl-2-oxopentanoate | cytosol | 1.1.1.86, 5.4.99.3 | AXX16_RS03555 | -
(R)-2,3-Dihydroxy-3-methylpentanoate:NADP+ oxidoreductase (isomerizing) | NADP + 2,3-Dihydroxy-3-methylvalerate <=> NADPH + H+ + (R)-3-Hydroxy-3-methyl-2-oxopentanoate | cytosol | 1.1.1.86 | AXX16_RS03555 | -
L-Valine:pyruvate aminotransferase | Pyruvate + L-Valine <=> L-Alanine + 3-Methyl-2-oxobutanoate | cytosol | 2.6.1.66 | AXX16_RS02525 | -
acetyl-CoA:3-methyl-2-oxobutanoate C-acetyltransferase (thioester-hydrolysing, carboxymethyl-forming) | H2O + Acetyl-CoA + 3-Methyl-2-oxobutanoate => CoA + H+ + 2-Isopropylmalate | cytosol | 2.3.3.13, 4.1.3.12 | AXX16_RS21735 and AXX16_RS13350 | -
2-Isopropylmalate hydro-lyase | 2-Isopropylmalate <=> H2O + 2-Isopropylmaleate | cytosol | 4.2.1.33 | AXX16_RS21750 or AXX16_RS21745 or (AXX16_RS21745 and AXX16_RS21750) | -
3-Isopropylmalate hydro-lyase | 3-Isopropylmalate <=> H2O + 2-Isopropylmaleate | cytosol | 4.2.1.33 | AXX16_RS21750 or AXX16_RS21745 or (AXX16_RS21745 and AXX16_RS21750) | -
3-Isopropylmalate:NAD+ oxidoreductase | NAD + 3-Isopropylmalate <=> NADH + H+ + 2-isopropyl-3-oxosuccinate | cytosol | 1.1.1.85 | AXX16_RS21740 | -
(R)-2,3-Dihydroxy-3-methylpentanoate hydro-lyase | 2,3-Dihydroxy-3-methylvalerate => H2O + 3MOP | cytosol | 4.2.1.9 | AXX16_RS03530 | -
(R)-2,3-Dihydroxy-3-methylbutanoate:NADP+ oxidoreductase (isomerizing) | NADP + 2,3-Dihydroxy-isovalerate <=> NADPH + H+ + 2-Oxo-3-hydroxyisovalerate | cytosol | 1.1.1.86 | AXX16_RS03555 | -

Genes: AXX16_RS21735, AXX16_RS13350, AXX16_RS03555, AXX16_RS02525, AXX16_RS21750, AXX16_RS21745, AXX16_RS21740, AXX16_RS03530